One subsystem of Mus musculus (SchroederLabWSU/ecMMU1868-TPS), a genome-scale metabolic model of Mus musculus: 8 reactions and 5 genes.

1. HMR 7255
   Dehydrodolichol Diphosphate, Human Liver Homolog + 10 H+ + 10 NADH => Dolichol Diphosphate, Human Liver Homolog + 10 NAD+  (cytoplasm)

2. Dolichyl-Diphosphate Phosphohydrolase
   0.1 Dolichol Diphosphate, Human Liver Homolog + H2O => 0.1 Dolichyl Phosphate + H+ + Orthophosphate  (cytoplasm)
   Genes: Dolpp1

3. UDPglucose:Dolichyl-Phosphate Beta-D-Glucosyltransferase
   0.1 Dolichyl Phosphate + Uridine-5'-Diphosphate-Glucose => 0.1 Dolichyl Beta-D-Glucosyl Phosphate, Human Liver Homolog + Uridine Diphosphate  (endoplasmic_reticulum)
   Genes: Alg5

4. Alpha-1, 6-Mannosyl-Glycoprotein 4-Beta-N-Acetylglucosaminyltransferase
   (GlcNAc)6 (Man)3 (Asn)1 + Uridine-5'-Diphosphate-N-Acetyl-Alpha-D-Glucosamine => (GlcNAc)7 (Man)3 (Asn)1 + H+ + Uridine Diphosphate  (Golgi)
   Genes: Mgat4c

5. (2E, 6E)-Farnesyl Diphosphate Synthase
   Diphosphate + Trans,Trans,Cis-Geranylgeranyl Diphosphate => Dimethylallyl Diphosphate + Farnesyl Diphosphate  (cytoplasm)
   Genes: Ggps1

6. (2E, 6E)-Farnesyl Diphosphate Synthase (reversible)
   Dimethylallyl Diphosphate + Farnesyl Diphosphate => Diphosphate + Trans,Trans,Cis-Geranylgeranyl Diphosphate  (cytoplasm)
   Genes: Ggps1

7. (2E, 6E)-Farnesyl Diphosphate Synthase
   Diphosphate + Trans,Trans,Cis-Geranylgeranyl Diphosphate => Dimethylallyl Diphosphate + Farnesyl Diphosphate  (cytoplasm)
   Genes: Fdps

8. (2E, 6E)-Farnesyl Diphosphate Synthase (reversible)
   Dimethylallyl Diphosphate + Farnesyl Diphosphate => Diphosphate + Trans,Trans,Cis-Geranylgeranyl Diphosphate  (cytoplasm)
   Genes: Fdps

Genes: Ggps1, Fdps, Dolpp1, Alg5, Mgat4c

Subsystem: N-glycan metabolism